Phenylpropanoid biosynthesis in Flexibacter litoralis (strain ATCC 23117 / DSM 6794 / NBRC 15988 / NCIMB 1366 / Sio-4)
Subsystem of Path2Models BMID000000142774, a genome-scale metabolic model of Flexibacter litoralis (strain ATCC 23117 / DSM 6794 / NBRC 15988 / NCIMB 1366 / Sio-4). It holds 3 reactions and 1 gene.
The model assigns no subsystems; reactions are grouped by the KEGG pathway of their KEGG reaction, so a group may be only a fragment of its pathway. Arrows are two-way because the pipeline did not curate directions.

1. Donor:hydrogen-peroxide oxidoreductase, EC 1.11.1.21, 1.11.1.7
   4-hydroxycinnamyl alcohol ⇌ p-hydroxyphenyl lignin  (intracellular)
   Genes: Fleli_2497

2. Donor:hydrogen-peroxide oxidoreductase, EC 1.11.1.21, 1.11.1.7
   coniferol ⇌ guaiacyl lignin  (intracellular)
   Genes: Fleli_2497

3. Donor:hydrogen-peroxide oxidoreductase, EC 1.11.1.21, 1.11.1.7
   sinapyl alcohol ⇌ syringal lignin  (intracellular)
   Genes: Fleli_2497